Cardiolipin Biosynthesis CL(i-14:0/20:0/i-24:0/i-24:0) (SMP0329309, PW335003)

Organism: Mus musculus
Category: Metabolite Pathway / Metabolic
Propagated by homology from PW248095

Summary
Cardiolipin (CL) is an important component of the inner mitochondrial membrane where it constitutes about 20% of the total lipid composition. It is essential for the optimal function of numerous enzymes that are involved in mitochondrial energy metabolism (Wikipedia). Cardiolipin biosynthesis occurs mainly in the mitochondria, but there also exists an alternative synthesis route for CDP-diacylglycerol that takes place in the endoplasmic reticulum. This second route may supplement this pathway. All membrane-localized enzymes are coloured dark green in the image. First, dihydroxyacetone phosphate (or glycerone phosphate) from glycolysis is used by the cytosolic enzyme glycerol-3-phosphate dehydrogenase [NAD(+)] to synthesize sn-glycerol 3-phosphate. Second, the mitochondrial outer membrane enzyme glycerol-3-phosphate acyltransferase esterifies an acyl-group to the sn-1 position of sn-glycerol 3-phosphate to form 1-acyl-sn-glycerol 3-phosphate (lysophosphatidic acid or LPA). Third, the enzyme 1-acyl-sn-glycerol-3-phosphate acyltransferase converts LPA into phosphatidic acid (PA or 1,2-diacyl-sn-glycerol 3-phosphate) by esterifying an acyl-group to the sn-2 position of the glycerol backbone. PA is then transferred to the inner mitochondrial membrane to continue cardiolipin synthesis. Fourth, magnesium-dependent phosphatidate cytidylyltransferase catalyzes the conversion of PA into CDP-diacylglycerol. Fifth, CDP-diacylglycerol--glycerol-3-phosphate 3-phosphatidyltransferase synthesizes phosphatidylglycerophosphate (PGP). Sixth, phosphatidylglycerophosphatase and protein-tyrosine phosphatase dephosphorylates PGP to form phosphatidylglycerol (PG). Last, cardiolipin synthase catalyzes the synthesis of cardiolipin by transferring a phosphatidyl group from a second CDP-diacylglycerol to PG. It requires a divalent metal cation cofactor.

Proteins
Glycerol-3-phosphate dehydrogenase [NAD(+)], cytoplasmic (Gpd1, P13707); Glycerol-3-phosphate dehydrogenase [NAD(+)], cytoplasmic (Gpd1, Q5DTS5); 1-Acyl-sn-glycerol-3-phosphate acyltransferase epsilon (Agpat5, Q9D1E8); 1-acyl-sn-glycerol-3-phosphate acyltransferase epsilon (Agpat5, Q8CGN6); Phosphatidate cytidylyltransferase 2 (Cds2, Q99L43); Phosphatidate cytidylyltransferase 2 (Cds2, Q6NSU1); CDP-diacylglycerol--glycerol-3-phosphate 3-phosphatidyltransferase, mitochondrial (Pgs1, Q8BHF7); CDP-diacylglycerol--glycerol-3-phosphate 3-phosphatidyltransferase, mitochondrial (Pgs1, Q8R4R7); Phosphatidylglycerophosphatase and protein-tyrosine phosphatase 1 (Ptpmt1, Q66GT5); Phosphatidylglycerophosphatase and protein-tyrosine phosphatase 1 (Ptpmt1, Q9D622); Glycerol-3-phosphate acyltransferase; Cardiolipin synthase

Genes in the diagram
Gpam, Crls1

Metabolites
CDP-DG(i-24:0/i-24:0); Coenzyme A; Cytidine monophosphate; Cytidine triphosphate; Dihydroxyacetone phosphate; Eicosanoyl-CoA; Glycerol 3-phosphate; Hydrogen Ion; Isotetradecanoyl-CoA; LysoPA(i-14:0/0:0); NAD; NADH; PG(16:0/16:0); Phosphate; Pyrophosphate; Water

Reactions among these elements
1. Dihydroxyacetone phosphate + NADH => Glycerol 3-phosphate + NAD; catalysed by Glycerol-3-phosphate dehydrogenase [NAD(+)], cytoplasmic (Gpd1)
2. Isotetradecanoyl-CoA + Glycerol 3-phosphate => Coenzyme A + LysoPA(i-14:0/0:0); catalysed by Glycerol-3-phosphate acyltransferase

References
PMID 3027100, PMID 3755721, PMID 3015943, PMID 1721057, PMID 16682971, PMID 16141072